Glycerophospholipid metabolism in an organism or community that the file does not name
Subsystem of SRR9206125.asm1 (Gibbons-Lab/2021_microbiome_course_data), a genome-scale metabolic model of an organism or community that the file does not name. It holds 94 reactions and 12 genes.
The model file names no subsystems; reactions are grouped by the subsystem or pathway that their identifiers have in BiGG, VMH, KEGG or MetaCyc, so a group may be only a fragment of its pathway.

1. 2 acyl acyl carrier protein glycerophospho glycerol acyltransferase  n C160 (2AACLPGT161)
   2-Acyl-sn-glycero-3-phosphoglycerol (n-C16:1) + Cis-hexadec-9-enoyl-[acyl-carrier protein] (n-C16:1) => Acyl carrier protein + Phosphatidylglycerol (dihexadec-9-enoyl, n-C16:1)  (cytosol)
   Genes: k141_41_34

2. 2 acyl acyl carrier protein glycerophospho glycerol acyltransferase  n C160 (2AACLPPEAT161)
   2-Acyl-sn-glycero-3-phosphoethanolamine (n-C16:1) + Cis-hexadec-9-enoyl-[acyl-carrier protein] (n-C16:1) => Acyl carrier protein + Phosphatidylethanolamine (dihexadec-9enoyl, n-C16:1)  (cytosol)
   Genes: k141_41_34

3. 2-acyl-glycerophospho-ethanolamine acyltransferase (n-C12:0) (2AGPEAT120)
   2-Acyl-sn-glycero-3-phosphoethanolamine (n-C12:0) + ATP + Dodecanoate (n-C12:0) => AMP + Phosphatidylethanolamine (didodecanoyl, n-C12:0) + Diphosphate  (cytosol)
   Genes: k141_64_32
   MetaNetX MNXR94757

4. 2-acyl-glycerophospho-ethanolamine acyltransferase (n-C14:0) (2AGPEAT140)
   2-Acyl-sn-glycero-3-phosphoethanolamine (n-C14:0) + ATP + Tetradecanoate (n-C14:0) => AMP + Phosphatidylethanolamine (ditetradecanoyl, n-C14:0) + Diphosphate  (cytosol)
   Genes: k141_64_32
   MetaNetX MNXR94758

5. 2-acyl-glycerophospho-ethanolamine acyltransferase (n-C14:1) (2AGPEAT141)
   2-Acyl-sn-glycero-3-phosphoethanolamine (n-C14:1) + ATP + Tetradecenoate (n-C14:1) => AMP + Phosphatidylethanolamine (ditetradec-7-enoyl, n-C14:1) + Diphosphate  (cytosol)
   Genes: k141_64_32
   MetaNetX MNXR94759

6. 2-acyl-glycerophospho-ethanolamine acyltransferase (n-C16:0) (2AGPEAT160), EC 2.3.1.40
   2-Acyl-sn-glycero-3-phosphoethanolamine (n-C16:0) + ATP + Hexadecanoate (n-C16:0) => AMP + Phosphatidylethanolamine (dihexadecanoyl, n-C16:0) + Diphosphate  (cytosol)
   Genes: k141_64_32
   MetaNetX MNXR94760

7. 2-acyl-glycerophospho-ethanolamine acyltransferase (n-C16:1) (2AGPEAT161)
   2-Acyl-sn-glycero-3-phosphoethanolamine (n-C16:1) + ATP + Hexadecenoate (n-C16:1) => AMP + Phosphatidylethanolamine (dihexadec-9enoyl, n-C16:1) + Diphosphate  (cytosol)
   Genes: k141_64_32
   MetaNetX MNXR94761

8. 2-acyl-glycerophospho-ethanolamine acyltransferase (n-C18:0) (2AGPEAT180), EC 2.3.1.40
   2-Acyl-sn-glycero-3-phosphoethanolamine (n-C18:0) + ATP + Octadecanoate (n-C18:0) => AMP + Phosphatidylethanolamine (dioctadecanoyl, n-C18:0) + Diphosphate  (cytosol)
   Genes: k141_64_32
   MetaNetX MNXR94762

9. 2-acyl-glycerophospho-ethanolamine acyltransferase (n-C18:1) (2AGPEAT181)
   2-Acyl-sn-glycero-3-phosphoethanolamine (n-C18:1) + ATP + Octadecenoate (n-C18:1) => AMP + Phosphatidylethanolamine (dioctadec-11-enoyl, n-C18:1) + Diphosphate  (cytosol)
   Genes: k141_64_32
   MetaNetX MNXR94763

10. 2-acyl-glycerophospho-glycerol acyltransferase (n-C12:0) (2AGPGAT120)
   2-Acyl-sn-glycero-3-phosphoglycerol (n-C12:0) + ATP + Dodecanoate (n-C12:0) => AMP + Phosphatidylglycerol (didodecanoyl, n-C12:0) + Diphosphate  (cytosol)
   Genes: k141_64_32
   MetaNetX MNXR94771

11. 2-acyl-glycerophospho-glycerol acyltransferase (n-C14:1) (2AGPGAT141)
   2-Acyl-sn-glycero-3-phosphoglycerol (n-C14:1) + ATP + Tetradecenoate (n-C14:1) => AMP + Phosphatidylglycerol (ditetradec-7-enoyl, n-C14:1) + Diphosphate  (cytosol)
   Genes: k141_64_32
   MetaNetX MNXR94773

12. 2-acyl-glycerophospho-glycerol acyltransferase (n-C16:0) (2AGPGAT160)
   2-Acyl-sn-glycero-3-phosphoglycerol (n-C16:0) + ATP + Hexadecanoate (n-C16:0) => AMP + Phosphatidylglycerol (dihexadecanoyl, n-C16:0) + Diphosphate  (cytosol)
   Genes: k141_64_32
   MetaNetX MNXR94774

13. Cardiolipin synthase (n-C16:0) (CLPNS160)
   2 Phosphatidylglycerol (dihexadecanoyl, n-C16:0) <=> Cardiolipin (tetrahexadecanoyl, n-C16:0) + Glycerol  (cytosol)
   Genes: k141_18_67
   MetaNetX MNXR96784

14. CLS
   CDP-1,2-dihexadecanoylglycerol + Phosphatidylglycerol (dihexadecanoyl, n-C16:0) <=> Cardiolipin (tetrahexadecanoyl, n-C16:0) + CMP + H+  (cytosol)

15. 2-acyl-glycerophospho-glycerol acyltransferase (n-C16:1) (2AGPGAT161)
   2-Acyl-sn-glycero-3-phosphoglycerol (n-C16:1) + ATP + Hexadecenoate (n-C16:1) => AMP + Phosphatidylglycerol (dihexadec-9-enoyl, n-C16:1) + Diphosphate  (cytosol)
   Genes: k141_64_32
   MetaNetX MNXR94775

16. 2-acyl-glycerophospho-glycerol acyltransferase (n-C18:0) (2AGPGAT180)
   2-Acyl-sn-glycero-3-phosphoglycerol (n-C18:0) + ATP + Octadecanoate (n-C18:0) => AMP + Phosphatidylglycerol (dioctadecanoyl, n-C18:0) + Diphosphate  (cytosol)
   Genes: k141_64_32
   MetaNetX MNXR94776

17. 2-acyl-glycerophospho-glycerol acyltransferase (n-C18:1) (2AGPGAT181)
   2-Acyl-sn-glycero-3-phosphoglycerol (n-C18:1) + ATP + Octadecenoate (n-C18:1) => AMP + Phosphatidylglycerol (dioctadec-11-enoyl, n-C18:1) + Diphosphate  (cytosol)
   Genes: k141_64_32
   MetaNetX MNXR94777

18. Acyl-(acyl carrier protein):phosphate acyltransferase (C12:0) (ACPPAT120)
   Dodecanoyl-ACP (n-C12:0ACP) + H+ + Phosphate => Acyl carrier protein + Dodecanoly-phosphate (n-C12:0)  (cytosol)
   Genes: k141_43_68 or (k141_19_9 and k141_43_68)
   MetaNetX MNXR95395

19. Acyl-phosphate:glycerol-3-phosphate acyltransferase (C12:0) (APG3PAT120)
   Dodecanoly-phosphate (n-C12:0) + Glycerol 3-phosphate => 1-dodecanoyl-sn-glycerol 3-phosphate + H+ + Phosphate  (cytosol)
   Genes: k141_62_34
   MetaNetX MNXR95869

20. 1-tetradecanoyl-sn-glycerol 3-phosphate O-acyltransferase (n-C12:0) (AGPAT120), EC 2.3.1.51
   1-dodecanoyl-sn-glycerol 3-phosphate + Dodecanoyl-ACP (n-C12:0ACP) => Acyl carrier protein + 1,2-didodecanoyl-sn-glycerol 3-phosphate  (cytosol)
   Genes: k141_14_91
   MetaNetX MNXR95558

21. CDP-diacylglycerol synthetase (n-C12:0) (DASYN120), EC 2.7.7.41
   CTP + H+ + 1,2-didodecanoyl-sn-glycerol 3-phosphate => CDP-1,2-didodecanoylglycerol + Diphosphate  (cytosol)
   Genes: k141_37_79
   MetaNetX MNXR97154

22. Phosphatidylglycerol synthase (n-C12:0) (PGSA120), EC 2.7.8.5
   CDP-1,2-didodecanoylglycerol + Glycerol 3-phosphate => CMP + H+ + Phosphatidylglycerophosphate (didodecanoyl, n-C12:0)  (cytosol)
   MetaNetX MNXR102589

23. Acyl-(acyl carrier protein):phosphate acyltransferase (C14:1) (ACPPAT141)
   H+ + Phosphate + Cis-tetradec-7-enoyl-[acyl-carrier protein] (n-C14:1) => Acyl carrier protein + Tetradecanoyl-phosphate (n-C14:1)  (cytosol)
   Genes: k141_43_68 or (k141_19_9 and k141_43_68)
   MetaNetX MNXR95397

24. Acyl-phosphate:glycerol-3-phosphate acyltransferase (C14:1) (APG3PAT141)
   Glycerol 3-phosphate + Tetradecanoyl-phosphate (n-C14:1) => 1-tetradec-7-enoyl-sn-glycerol 3-phosphate + H+ + Phosphate  (cytosol)
   Genes: k141_62_34
   MetaNetX MNXR95871

25. 1-tetradec-7-enoyl-sn-glycerol 3-phosphate O-acyltransferase (n-C14:1) (AGPAT141), EC 2.3.1.51
   1-tetradec-7-enoyl-sn-glycerol 3-phosphate + Cis-tetradec-7-enoyl-[acyl-carrier protein] (n-C14:1) => Acyl carrier protein + 1,2-ditetradec-7-enoyl-sn-glycerol 3-phosphate  (cytosol)
   Genes: k141_14_91
   MetaNetX MNXR95560

26. CDP-diacylglycerol synthetase (n-C14:1) (DASYN141), EC 2.7.7.41
   CTP + H+ + 1,2-ditetradec-7-enoyl-sn-glycerol 3-phosphate => CDP-1,2-ditetradec-7-enoylglycerol + Diphosphate  (cytosol)
   Genes: k141_37_79
   MetaNetX MNXR97156

27. Phosphatidylglycerol synthase (n-C14:1) (PGSA141)
   CDP-1,2-ditetradec-7-enoylglycerol + Glycerol 3-phosphate => CMP + H+ + Phosphatidylglycerophosphate (ditetradec-7-enoyl, n-C14:1)  (cytosol)
   MetaNetX MNXR102591

28. Acyl-(acyl carrier protein):phosphate acyltransferase (C16:1) (ACPPAT161)
   H+ + Cis-hexadec-9-enoyl-[acyl-carrier protein] (n-C16:1) + Phosphate => Acyl carrier protein + Hexadecanoyl-phosphate (n-C16:1)  (cytosol)
   Genes: k141_43_68 or (k141_19_9 and k141_43_68)
   MetaNetX MNXR95399

29. Acyl-phosphate:glycerol-3-phosphate acyltransferase (C16:1) (APG3PAT161)
   Glycerol 3-phosphate + Hexadecanoyl-phosphate (n-C16:1) => 1-hexadec-9-enoyl-sn-glycerol 3-phosphate + H+ + Phosphate  (cytosol)
   Genes: k141_62_34
   MetaNetX MNXR95873

30. 1-hexadec-7-enoyl-sn-glycerol 3-phosphate O-acyltransferase (n-C16:1) (AGPAT161), EC 2.3.1.51
   1-hexadec-9-enoyl-sn-glycerol 3-phosphate + Cis-hexadec-9-enoyl-[acyl-carrier protein] (n-C16:1) => Acyl carrier protein + 1,2-dihexadec-9-enoyl-sn-glycerol 3-phosphate  (cytosol)
   Genes: k141_14_91
   MetaNetX MNXR95564

31. CDP-diacylglycerol synthetase (n-C16:1) (DASYN161), EC 2.7.7.41
   CTP + H+ + 1,2-dihexadec-9-enoyl-sn-glycerol 3-phosphate => CDP-1,2-dihexadec-9-enoylglycerol + Diphosphate  (cytosol)
   Genes: k141_37_79
   MetaNetX MNXR97159

32. Phosphatidylglycerol synthase (n-C16:1) (PGSA161), EC 2.7.8.5
   CDP-1,2-dihexadec-9-enoylglycerol + Glycerol 3-phosphate => CMP + H+ + Phosphatidylglycerophosphate (dihexadec-9-enoyl, n-C16:1)  (cytosol)
   MetaNetX MNXR102594

33. Diacylglycerol kinase (n-C14:0) (DAGK140)
   1,2-Diacyl-sn-glycerol (ditetradecanoyl, n-C14:0) + ATP => ADP + H+ + 1,2-ditetradecanoyl-sn-glycerol 3-phosphate  (cytosol)
   MetaNetX MNXR97092

34. CDP-diacylglycerol synthetase (n-C14:0) (DASYN140), EC 2.7.7.41
   CTP + H+ + 1,2-ditetradecanoyl-sn-glycerol 3-phosphate => CDP-1,2-ditetradecanoylglycerol + Diphosphate  (cytosol)
   Genes: k141_37_79
   MetaNetX MNXR97155

35. Phosphatidylglycerol synthase (n-C14:0) (PGSA140)
   CDP-1,2-ditetradecanoylglycerol + Glycerol 3-phosphate => CMP + H+ + Phosphatidylglycerophosphate (ditetradecanoyl, n-C14:0)  (cytosol)
   MetaNetX MNXR102590

36. Phosphatidylglycerol phosphate phosphatase (n-C14:0) (PGPP140)
   H2O + Phosphatidylglycerophosphate (ditetradecanoyl, n-C14:0) => Phosphatidylglycerol (ditetradecanoyl, n-C14:0) + Phosphate  (cytosol)
   MetaNetX MNXR102561

37. Diacylglycerol kinase (n-C16:0) (DAGK160), EC 2.7.1.107
   1,2-Diacyl-sn-glycerol (dihexadecanoyl, n-C16:0) + ATP => ADP + H+ + 1,2-dihexadecanoyl-sn-glycerol 3-phosphate  (cytosol)
   Genes: k141_62_49
   MetaNetX MNXR97094

38. CDP-diacylglycerol synthetase (n-C16:0) (DASYN160), EC 2.7.7.41
   CTP + H+ + 1,2-dihexadecanoyl-sn-glycerol 3-phosphate => CDP-1,2-dihexadecanoylglycerol + Diphosphate  (cytosol)
   Genes: k141_37_79
   MetaNetX MNXR97157

39. Phosphatidylglycerol synthase (n-C16:0) (PGSA160), EC 2.7.8.5
   CDP-1,2-dihexadecanoylglycerol + Glycerol 3-phosphate => CMP + H+ + Phosphatidylglycerophosphate (dihexadecanoyl, n-C16:0)  (cytosol)
   MetaNetX MNXR102592

40. Diacylglycerol kinase (n-C18:0) (DAGK180)
   1,2-Diacyl-sn-glycerol (dioctadecanoyl, n-C18:0) + ATP => ADP + H+ + 1,2-dioctadecanoyl-sn-glycerol 3-phosphate  (cytosol)
   MetaNetX MNXR97098

41. CDP-diacylglycerol synthetase (n-C18:0) (DASYN180), EC 2.7.7.41
   CTP + H+ + 1,2-dioctadecanoyl-sn-glycerol 3-phosphate => CDP-1,2-dioctadecanoylglycerol + Diphosphate  (cytosol)
   Genes: k141_37_79
   MetaNetX MNXR97160

42. Phosphatidylglycerol synthase (n-C18:0) (PGSA180), EC 2.7.8.5
   CDP-1,2-dioctadecanoylglycerol + Glycerol 3-phosphate => CMP + H+ + Phosphatidylglycerophosphate (dioctadecanoyl, n-C18:0)  (cytosol)
   MetaNetX MNXR102595

43. Diacylglycerol kinase (n-C18:1) (DAGK181)
   1,2-Diacyl-sn-glycerol (dioctadec-11-enoyl, n-C18:1) + ATP => ADP + H+ + 1,2-dioctadec-11-enoyl-sn-glycerol 3-phosphate  (cytosol)
   MetaNetX MNXR97100

44. CDP-diacylglycerol synthetase (n-C18:1) (DASYN181), EC 2.7.7.41
   CTP + H+ + 1,2-dioctadec-11-enoyl-sn-glycerol 3-phosphate => CDP-1,2-dioctadec-11-enoylglycerol + Diphosphate  (cytosol)
   Genes: k141_37_79
   MetaNetX MNXR97161

45. Phosphatidylglycerol synthase (n-C18:1) (PGSA181), EC 2.7.8.5
   CDP-1,2-dioctadec-11-enoylglycerol + Glycerol 3-phosphate => CMP + H+ + Phosphatidylglycerophosphate (dioctadec-11-enoyl, n-C18:1)  (cytosol)
   MetaNetX MNXR102596

46. Phosphatidylglycerol phosphate phosphatase (periplasm, n-C14:0) (PGPP120pp), EC 3.1.3.27
   H2O + Phosphatidylglycerophosphate (didodecanoyl, n-C12:0) => Phosphatidylglycerol (didodecanoyl, n-C12:0) + Phosphate  (periplasm)
   MetaNetX MNXR102560

47. Cardiolipin synthase (periplasmic, n-C12:0) (CLPNS120pp)
   2 Phosphatidylglycerol (didodecanoyl, n-C12:0) <=> Cardiolipin (tetradodecanoyl, n-C12:0) + Glycerol  (periplasm)
   Genes: k141_16_32 or k141_18_67
   MetaNetX MNXR96781

48. Cardiolipin hydrolase (periplasm, n-C12:0) (CLPNH120pp)
   Cardiolipin (tetradodecanoyl, n-C12:0) + H2O => H+ + 1,2-didodecanoyl-sn-glycerol 3-phosphate + Phosphatidylglycerol (didodecanoyl, n-C12:0)  (periplasm)
   MetaNetX MNXR96774

49. Phospholipase A2 (phosphatidate, n-C12:0) (periplasm) (PLIPA2A120pp), EC 3.1.1.4
   H2O + 1,2-didodecanoyl-sn-glycerol 3-phosphate => 1-dodecanoyl-sn-glycerol 3-phosphate + Dodecanoate (n-C12:0) + H+  (periplasm)
   MetaNetX MNXR102989

50. Lysophospholipase L1 (2-acylglycerophosphotidate, n-C12:0) (periplasm) (LPLIPAL1A120pp), EC 3.1.1.5
   1-dodecanoyl-sn-glycerol 3-phosphate + H2O => Dodecanoate (n-C12:0) + Glycerol 3-phosphate + H+  (periplasm)
   MetaNetX MNXR101141

51. Phospholipase A1 (phosphatidylglycerol, n-C12:0) (periplasm) (PLIPA1G120pp)
   H2O + Phosphatidylglycerol (didodecanoyl, n-C12:0) => 2-Acyl-sn-glycero-3-phosphoglycerol (n-C12:0) + Dodecanoate (n-C12:0) + H+  (periplasm)
   MetaNetX MNXR102981

52. Cardiolipin synthase (periplasmic, n-C14:0) (CLPNS140pp)
   2 Phosphatidylglycerol (ditetradecanoyl, n-C14:0) <=> Cardiolipin (tetratetradecanoyl, n-C14:0) + Glycerol  (periplasm)
   Genes: k141_16_32 or k141_18_67
   MetaNetX MNXR96782

53. Cardiolipin hydrolase (periplasm, n-C14:0) (CLPNH140pp)
   Cardiolipin (tetratetradecanoyl, n-C14:0) + H2O => H+ + 1,2-ditetradecanoyl-sn-glycerol 3-phosphate + Phosphatidylglycerol (ditetradecanoyl, n-C14:0)  (periplasm)
   MetaNetX MNXR96775

54. Phosphatidate phosphatase (periplasmic, n-C14:0) (PAPA140pp)
   H2O + 1,2-ditetradecanoyl-sn-glycerol 3-phosphate => 1,2-Diacyl-sn-glycerol (ditetradecanoyl, n-C14:0) + Phosphate  (periplasm)
   MetaNetX MNXR102348

55. Cardiolipin synthase (periplasmic, n-C14:1) (CLPNS141pp)
   2 Phosphatidylglycerol (ditetradec-7-enoyl, n-C14:1) <=> Cardiolipin (tetratetradec-7-enoyl, n-C14:1) + Glycerol  (periplasm)
   Genes: k141_16_32 or k141_18_67
   MetaNetX MNXR96783

56. Cardiolipin hydrolase (periplasm, n-C14:1) (CLPNH141pp)
   Cardiolipin (tetratetradec-7-enoyl, n-C14:1) + H2O => H+ + 1,2-ditetradec-7-enoyl-sn-glycerol 3-phosphate + Phosphatidylglycerol (ditetradec-7-enoyl, n-C14:1)  (periplasm)
   MetaNetX MNXR96776

57. Phospholipase A2 (phosphatidate, n-C14:1) (periplasm) (PLIPA2A141pp), EC 3.1.1.4
   H2O + 1,2-ditetradec-7-enoyl-sn-glycerol 3-phosphate => 1-tetradec-7-enoyl-sn-glycerol 3-phosphate + H+ + Tetradecenoate (n-C14:1)  (periplasm)
   MetaNetX MNXR102991

58. Lysophospholipase L1 (2-acylglycerophosphotidate, n-C14:1) (periplasm) (LPLIPAL1A141pp), EC 3.1.1.5
   1-tetradec-7-enoyl-sn-glycerol 3-phosphate + H2O => Glycerol 3-phosphate + H+ + Tetradecenoate (n-C14:1)  (periplasm)
   MetaNetX MNXR101143

59. Phospholipase A1 (phosphatidylglycerol, n-C14:1) (periplasm) (PLIPA1G141pp)
   H2O + Phosphatidylglycerol (ditetradec-7-enoyl, n-C14:1) => 2-Acyl-sn-glycero-3-phosphoglycerol (n-C14:1) + H+ + Tetradecenoate (n-C14:1)  (periplasm)
   MetaNetX MNXR102983

60. Cardiolipin synthase (periplasmic, n-C16:0) (CLPNS160pp)
   2 Phosphatidylglycerol (dihexadecanoyl, n-C16:0) <=> Cardiolipin (tetrahexadecanoyl, n-C16:0) + Glycerol  (periplasm)
   Genes: k141_16_32 or k141_18_67
   MetaNetX MNXR96784

61. Cardiolipin hydrolase (periplasm, n-C16:0) (CLPNH160pp)
   Cardiolipin (tetrahexadecanoyl, n-C16:0) + H2O => H+ + 1,2-dihexadecanoyl-sn-glycerol 3-phosphate + Phosphatidylglycerol (dihexadecanoyl, n-C16:0)  (periplasm)
   MetaNetX MNXR96777

62. Phosphatidate phosphatase (periplasmic, n-C16:0) (PAPA160pp), EC 3.1.3.4
   H2O + 1,2-dihexadecanoyl-sn-glycerol 3-phosphate => 1,2-Diacyl-sn-glycerol (dihexadecanoyl, n-C16:0) + Phosphate  (periplasm)
   MetaNetX MNXR102350

63. Phospholipase A1 (phosphatidylglycerol, n-C16:0) (periplasm) (PLIPA1G160pp)
   H2O + Phosphatidylglycerol (dihexadecanoyl, n-C16:0) => 2-Acyl-sn-glycero-3-phosphoglycerol (n-C16:0) + H+ + Hexadecanoate (n-C16:0)  (periplasm)
   MetaNetX MNXR102984

64. Cardiolipin synthase (periplasmic, n-C16:1) (CLPNS161pp)
   2 Phosphatidylglycerol (dihexadec-9-enoyl, n-C16:1) <=> Cardiolipin (tetrahexadec-9-enoyl, n-C16:1) + Glycerol  (periplasm)
   Genes: k141_16_32 or k141_18_67
   MetaNetX MNXR96786

65. Cardiolipin hydrolase (periplasm, n-C16:1) (CLPNH161pp)
   Cardiolipin (tetrahexadec-9-enoyl, n-C16:1) + H2O => H+ + 1,2-dihexadec-9-enoyl-sn-glycerol 3-phosphate + Phosphatidylglycerol (dihexadec-9-enoyl, n-C16:1)  (periplasm)
   MetaNetX MNXR96778

66. Phospholipase A2 (phosphatidate, n-C16:1) (periplasm) (PLIPA2A161pp)
   H2O + 1,2-dihexadec-9-enoyl-sn-glycerol 3-phosphate => 1-hexadec-9-enoyl-sn-glycerol 3-phosphate + H+ + Hexadecenoate (n-C16:1)  (periplasm)
   MetaNetX MNXR102993

67. Lysophospholipase L1 (2-acylglycerophosphotidate, n-C16:1) (periplasm) (LPLIPAL1A161pp)
   1-hexadec-9-enoyl-sn-glycerol 3-phosphate + H2O => Glycerol 3-phosphate + H+ + Hexadecenoate (n-C16:1)  (periplasm)
   MetaNetX MNXR101145

68. Phospholipase A1 (phosphatidylglycerol, n-C16:1) (periplasm) (PLIPA1G161pp)
   H2O + Phosphatidylglycerol (dihexadec-9-enoyl, n-C16:1) => 2-Acyl-sn-glycero-3-phosphoglycerol (n-C16:1) + H+ + Hexadecenoate (n-C16:1)  (periplasm)
   MetaNetX MNXR102985

69. Cardiolipin synthase (periplasmic, n-C18:0) (CLPNS180pp)
   2 Phosphatidylglycerol (dioctadecanoyl, n-C18:0) <=> Cardiolipin (tetraoctadecanoyl, n-C18:0) + Glycerol  (periplasm)
   Genes: k141_16_32 or k141_18_67
   MetaNetX MNXR96787

70. Cardiolipin hydrolase (periplasm, n-C18:0) (CLPNH180pp)
   Cardiolipin (tetraoctadecanoyl, n-C18:0) + H2O => H+ + 1,2-dioctadecanoyl-sn-glycerol 3-phosphate + Phosphatidylglycerol (dioctadecanoyl, n-C18:0)  (periplasm)
   MetaNetX MNXR96779

71. Phosphatidate phosphatase (periplasmic, n-C18:0) (PAPA180pp)
   H2O + 1,2-dioctadecanoyl-sn-glycerol 3-phosphate => 1,2-Diacyl-sn-glycerol (dioctadecanoyl, n-C18:0) + Phosphate  (periplasm)
   MetaNetX MNXR102354

72. Phospholipase A1 (phosphatidylglycerol, n-C18:0) (periplasm) (PLIPA1G180pp)
   H2O + Phosphatidylglycerol (dioctadecanoyl, n-C18:0) => 2-Acyl-sn-glycero-3-phosphoglycerol (n-C18:0) + H+ + Octadecanoate (n-C18:0)  (periplasm)
   MetaNetX MNXR102986

73. Cardiolipin synthase (periplasmic, n-C18:1) (CLPNS181pp)
   2 Phosphatidylglycerol (dioctadec-11-enoyl, n-C18:1) <=> Cardiolipin (tetraoctadec-11-enoyl, n-C18:1) + Glycerol  (periplasm)
   Genes: k141_16_32 or k141_18_67
   MetaNetX MNXR96788

74. Cardiolipin hydrolase (periplasm, n-C18:1) (CLPNH181pp)
   Cardiolipin (tetraoctadec-11-enoyl, n-C18:1) + H2O => H+ + 1,2-dioctadec-11-enoyl-sn-glycerol 3-phosphate + Phosphatidylglycerol (dioctadec-11-enoyl, n-C18:1)  (periplasm)
   MetaNetX MNXR96780

75. Phosphatidate phosphatase (periplasmic, n-C18:1) (PAPA181pp)
   H2O + 1,2-dioctadec-11-enoyl-sn-glycerol 3-phosphate => 1,2-Diacyl-sn-glycerol (dioctadec-11-enoyl, n-C18:1) + Phosphate  (periplasm)
   MetaNetX MNXR102356

76. Phospholipase A1 (phosphatidylglycerol, n-C18:1) (periplasm) (PLIPA1G181pp)
   H2O + Phosphatidylglycerol (dioctadec-11-enoyl, n-C18:1) => 2-Acyl-sn-glycero-3-phosphoglycerol (n-C18:1) + H+ + Octadecenoate (n-C18:1)  (periplasm)
   MetaNetX MNXR102987

77. Phosphatidylglycerol phosphate phosphatase (periplasm, n-C14:0) (PGPP140pp)
   H2O + Phosphatidylglycerophosphate (ditetradecanoyl, n-C14:0) => Phosphatidylglycerol (ditetradecanoyl, n-C14:0) + Phosphate  (periplasm)
   MetaNetX MNXR102561

78. Phosphatidylglycerol phosphate phosphatase (periplasm, n-C14:1) (PGPP141pp)
   H2O + Phosphatidylglycerophosphate (ditetradec-7-enoyl, n-C14:1) => Phosphatidylglycerol (ditetradec-7-enoyl, n-C14:1) + Phosphate  (periplasm)
   MetaNetX MNXR102562

79. Phosphatidylglycerol phosphate phosphatase (periplasm, n-C16:0) (PGPP160pp), EC 3.1.3.27
   H2O + Phosphatidylglycerophosphate (dihexadecanoyl, n-C16:0) => Phosphatidylglycerol (dihexadecanoyl, n-C16:0) + Phosphate  (periplasm)
   MetaNetX MNXR102563

80. Phosphatidylglycerol phosphate phosphatase (periplasm, n-C16:1) (PGPP161pp), EC 3.1.3.27
   H2O + Phosphatidylglycerophosphate (dihexadec-9-enoyl, n-C16:1) => Phosphatidylglycerol (dihexadec-9-enoyl, n-C16:1) + Phosphate  (periplasm)
   MetaNetX MNXR102565

81. Phosphatidylglycerol phosphate phosphatase (periplasm, n-C18:0) (PGPP180pp), EC 3.1.3.27
   H2O + Phosphatidylglycerophosphate (dioctadecanoyl, n-C18:0) => Phosphatidylglycerol (dioctadecanoyl, n-C18:0) + Phosphate  (periplasm)
   MetaNetX MNXR102566

82. Phosphatidylglycerol phosphate phosphatase (periplasm, n-C18:1) (PGPP181pp), EC 3.1.3.27
   H2O + Phosphatidylglycerophosphate (dioctadec-11-enoyl, n-C18:1) => Phosphatidylglycerol (dioctadec-11-enoyl, n-C18:1) + Phosphate  (periplasm)
   MetaNetX MNXR102567

83. Phospholipase A1 (phosphatidylethanolamine, n-C12:0) (periplasm) (PLIPA1E120pp)
   H2O + Phosphatidylethanolamine (didodecanoyl, n-C12:0) => 2-Acyl-sn-glycero-3-phosphoethanolamine (n-C12:0) + Dodecanoate (n-C12:0) + H+  (periplasm)
   MetaNetX MNXR102974

84. Phospholipase A1 (phosphatidylethanolamine, n-C14:0) (periplasm) (PLIPA1E140pp)
   H2O + Phosphatidylethanolamine (ditetradecanoyl, n-C14:0) => 2-Acyl-sn-glycero-3-phosphoethanolamine (n-C14:0) + H+ + Tetradecanoate (n-C14:0)  (periplasm)
   MetaNetX MNXR102975

85. Phospholipase A1 (phosphatidylethanolamine, n-C14:1) (periplasm) (PLIPA1E141pp)
   H2O + Phosphatidylethanolamine (ditetradec-7-enoyl, n-C14:1) => 2-Acyl-sn-glycero-3-phosphoethanolamine (n-C14:1) + H+ + Tetradecenoate (n-C14:1)  (periplasm)
   MetaNetX MNXR102976

86. Phospholipase A1 (phosphatidylethanolamine, n-C16:0) (periplasm) (PLIPA1E160pp), EC 3.1.1.32
   H2O + Phosphatidylethanolamine (dihexadecanoyl, n-C16:0) => 2-Acyl-sn-glycero-3-phosphoethanolamine (n-C16:0) + H+ + Hexadecanoate (n-C16:0)  (periplasm)
   MetaNetX MNXR102977

87. Phospholipase A1 (phosphatidylethanolamine, n-C16:1) (periplasm) (PLIPA1E161pp)
   H2O + Phosphatidylethanolamine (dihexadec-9enoyl, n-C16:1) => 2-Acyl-sn-glycero-3-phosphoethanolamine (n-C16:1) + H+ + Hexadecenoate (n-C16:1)  (periplasm)
   MetaNetX MNXR102978

88. Phospholipase A1 (phosphatidylethanolamine, n-C18:0) (periplasm) (PLIPA1E180pp), EC 3.1.1.32
   H2O + Phosphatidylethanolamine (dioctadecanoyl, n-C18:0) => 2-Acyl-sn-glycero-3-phosphoethanolamine (n-C18:0) + H+ + Octadecanoate (n-C18:0)  (periplasm)
   MetaNetX MNXR102979

89. Phospholipase A1 (phosphatidylethanolamine, n-C18:1) (periplasm) (PLIPA1E181pp)
   H2O + Phosphatidylethanolamine (dioctadec-11-enoyl, n-C18:1) => 2-Acyl-sn-glycero-3-phosphoethanolamine (n-C18:1) + H+ + Octadecenoate (n-C18:1)  (periplasm)
   MetaNetX MNXR102980

90. Glycerol-3-phosphate acyltransferase (C12:0) (G3PAT120), EC 2.3.1.15
   Dodecanoyl-ACP (n-C12:0ACP) + Glycerol 3-phosphate => 1-dodecanoyl-sn-glycerol 3-phosphate + Acyl carrier protein  (cytosol)
   Genes: k141_19_9 or k141_43_68
   MetaNetX MNXR99854

91. Glycerol-3-phosphate acyltransferase (C14:1) (G3PAT141), EC 2.3.1.15
   Glycerol 3-phosphate + Cis-tetradec-7-enoyl-[acyl-carrier protein] (n-C14:1) => 1-tetradec-7-enoyl-sn-glycerol 3-phosphate + Acyl carrier protein  (cytosol)
   Genes: k141_19_9
   MetaNetX MNXR99856

92. Glycerol-3-phosphate acyltransferase (C16:1) (G3PAT161), EC 2.3.1.15
   Glycerol 3-phosphate + Cis-hexadec-9-enoyl-[acyl-carrier protein] (n-C16:1) => 1-hexadec-9-enoyl-sn-glycerol 3-phosphate + Acyl carrier protein  (cytosol)
   Genes: k141_19_9 or k141_43_68 or k141_62_34
   MetaNetX MNXR99859

93. Glycerol 3 phosphate dehydrogenase  NAD (G3PD1ir), EC 1.1.1.8, 1.1.1.94
   Dihydroxyacetone phosphate + H+ + NADH <=> Glycerol 3-phosphate + NAD+  (cytosol)
   Genes: k141_0_3
   Rhea 11092, 11093; KEGG R00842; MetaNetX MNXR99876

94. Glycerol 3 phosphate dehydrogenase  menaquinone 7 (G3PD4)
   Glycerol 3-phosphate + Menaquinone 7 => Dihydroxyacetone phosphate + Menaquinol 7  (cytosol)
   Genes: k141_37_10
   MetaNetX MNXR99879